GCA_003086385 (mjrimon/Sulfolobus-panGEM): glutaryl-CoA degradation
Organism: an organism or community that the file does not name
22 reactions and 2 genes.
The model file names no subsystems; reactions are grouped by the subsystem or pathway that their identifiers have in BiGG, VMH, KEGG or MetaCyc, so a group may be only a fragment of its pathway.

1. (S)-3-Hydroxybutanoyl-CoA:NAD+ oxidoreductase (rxn01451_c0), EC 1.1.1.35
   NAD + (S)-3-Hydroxybutyryl-CoA <-> H+ + NADH + Acetoacetyl-CoA  (cytosol)
   Genes: gp_WP_011278437_1

2. (S)-3-Hydroxybutanoyl-CoA hydro-lyase (rxn02167_c0), EC 4.2.1.55
   (S)-3-Hydroxybutyryl-CoA <-> H2O + Crotonyl-CoA  (cytosol)
   Genes: gp_WP_011278446_1

3. (3R)-3-Hydroxybutanoyl-CoA hydro-lyase (rxn02168_c0), EC 4.2.1.55
   (R)-3-Hydroxybutanoyl-CoA <-> H2O + Crotonyl-CoA  (cytosol)
   Genes: gp_WP_011278446_1

4. rxn03874 (rxn03874_c0), EC 4.2.1.55
   H+ + H2O + Crotonyl-CoA <-> 3-Hydroxybutanoyl-CoA  (cytosol)
   Genes: gp_WP_011278446_1

5. (S)-3-Hydroxyhexadecanoyl-CoA:NAD+ oxidoreductase (rxn03239_c0), EC 1.1.1.35
   NAD + (S)-3-Hydroxyhexadecanoyl-CoA <-> H+ + NADH + 3-Oxopalmitoyl-CoA  (cytosol)
   Genes: gp_WP_011278437_1

6. (S)-3-Hydroxydodecanoyl-CoA:NAD+ oxidoreductase (rxn03242_c0), EC 1.1.1.35
   NAD + (S)-3-Hydroxydodecanoyl-CoA <-> H+ + NADH + 3-Oxododecanoyl-CoA  (cytosol)
   Genes: gp_WP_011278437_1

7. (S)-Hydroxydecanoyl-CoA:NAD+ oxidoreductase (rxn03244_c0), EC 1.1.1.35
   NAD + (S)-Hydroxydecanoyl-CoA <-> H+ + NADH + 3-Oxodecanoyl-CoA  (cytosol)
   Genes: gp_WP_011278437_1

8. (S)-Hydroxyoctanoyl-CoA:NAD+ oxidoreductase (rxn03246_c0), EC 1.1.1.35
   NAD + (S)-Hydroxyoctanoyl-CoA <-> H+ + NADH + 3-Oxooctanoyl-CoA  (cytosol)
   Genes: gp_WP_011278437_1

9. (S)-Hydroxyhexanoyl-CoA:NAD+ oxidoreductase (rxn03249_c0), EC 1.1.1.35
   NAD + (S)-Hydroxyhexanoyl-CoA <-> H+ + NADH + 3-Oxohexanoyl-CoA  (cytosol)
   Genes: gp_WP_011278437_1

10. 3alpha,7alpha,24-trihydroxy-5beta-cholestanoyl-CoA:NAD+ oxidoreductase (rxn03287_c0), EC 1.1.1.35
   NAD + 3alpha,7alpha,24-Trihydroxy-5beta-cholestanoyl-CoA <-> H+ + NADH + 3alpha,7alpha-Dihydroxy-5beta-24-oxocholestanoyl-CoA  (cytosol)
   Genes: gp_WP_011278437_1

11. 3alpha,7alpha,12alpha,24-tetrahydroxy-5beta-cholestanoyl-CoA:NAD+ oxidoreductase (rxn03289_c0), EC 1.1.1.35
   NAD + 3alpha,7alpha,12alpha,24-Tetrahydroxy-5beta-cholestanoyl-CoA <-> H+ + NADH + 3alpha,7alpha,12alpha-Trihydroxy-5beta-24-oxocholestanoyl-CoA  (cytosol)
   Genes: gp_WP_011278437_1

12. 3alpha,7alpha,12alpha,24-tetrahydroxy-5beta-cholestanoyl-CoA:NAD+ oxidoreductase (rxn15495_c0), EC 1.1.1.35
   NAD + (24R,25R)-3alpha,7alpha,12alpha,24-Tetrahydroxy-5beta-cholestan-26- oyl-CoA <-> H+ + NADH + 3alpha,7alpha,12alpha-Trihydroxy-5beta-24-oxocholestanoyl-CoA  (cytosol)
   Genes: gp_WP_011278437_1

13. (3S)-3-Hydroxyacyl-CoA:NAD+ oxidoreductase (rxn03860_c0), EC 1.1.1.35
   NAD + (Hydroxymethylphenyl)succinyl-CoA <-> H+ + NADH + Benzoylsuccinyl-CoA  (cytosol)
   Genes: gp_WP_011278437_1

14. (S)-3-hydroxyacyl-CoA:NAD+ oxidoreductase (rxn04750_c0), EC 1.1.1.35
   H+ + NADH + 3-Oxoadipyl-CoA -> NAD + (3S)-3-Hydroxyadipyl-CoA  (cytosol)
   Genes: gp_WP_011278437_1

15. (3S)-3-Hydroxyacyl-CoA:NAD+ oxidoreductase (rxn06037_c0), EC 1.1.1.35
   NAD + (S)-3-Hydroxyacyl-CoA <-> H+ + NADH + 3-Oxoacyl-CoA  (cytosol)
   Genes: gp_WP_011278437_1

16. (S)-3-Hydroxytetradecanoyl-CoA:NAD+ oxidoreductase (rxn06777_c0), EC 1.1.1.35
   H+ + NADH + 3-Oxotetradecanoyl-CoA -> NAD + (S)-3-Hydroxytetradecanoyl-CoA  (cytosol)
   Genes: gp_WP_011278437_1

17. rxn07680 (rxn07680_c0), EC 1.1.1.35
   NAD + 3-Hydroxy-OPC8-CoA <-> H+ + NADH + 3-Oxo-OPC8-CoA  (cytosol)
   Genes: gp_WP_011278437_1

18. rxn07684 (rxn07684_c0), EC 1.1.1.35
   NAD + 3-Hydroxy-OPC6-CoA <-> H+ + NADH + 3-Oxo-OPC6-CoA  (cytosol)
   Genes: gp_WP_011278437_1

19. rxn07688 (rxn07688_c0), EC 1.1.1.35
   NAD + 3-Hydroxy-OPC4-CoA <-> H+ + NADH + 3-Oxo-OPC4-CoA  (cytosol)
   Genes: gp_WP_011278437_1

20. 3-hydroxy-5-methylhex-4-enoyl-CoA:NAD+ oxidoreductase (rxn07883_c0), EC 1.1.1.35
   NAD + 3-Hydroxy-5-methylhex-4-enoyl-CoA <-> H+ + NADH + 5-Methyl-3-oxo-4-hexenoyl-CoA  (cytosol)
   Genes: gp_WP_011278437_1

21. 3-hydroxyacyl-CoA dehydrogenase (3-oxooctadecanoyl-CoA) (rxn08700_c0), EC 1.1.1.35
   NAD + (S)-3-Hydroxyoctadecanoyl-CoA -> H+ + NADH + 3-Oxostearoyl-CoA  (cytosol)
   Genes: gp_WP_011278437_1

22. 3-Hydroxy-2-methylpropanoate:NAD+ oxidoreductase (rxn15510_c0), EC 1.1.1.35
   NAD + (2R)-3-hydroxy-2-methylpropanoate <-> H+ + NADH + (2S)-2-methyl-3-oxopropanoate  (cytosol)
   Genes: gp_WP_011278437_1